A KEGG organism pathway
Organism: Halomonas sp. XH26 (Prokaryotes > Bacteria > other Gammaproteobacteria > Halomonas)
The steps and any description are KEGG's general ones. This genome's genes are matched to them by orthology.
Only part of this genome's gene assignments is listed here.

[Reaction sequence 1 (genes listed for only part of it)]
1. Cob(II)yrinate a,c diamide => Adenosyl cobyrinate a,c diamide. 2 ATP + 2 Cob(II)yrinate a,c diamide + [Reduced NADPH---hemoprotein reductase] <=> 2 Triphosphate + 2 Adenosyl cobyrinate a,c diamide + [Oxidized NADPH---hemoprotein reductase] (R12184, EC 2.5.1.17). Catalysed by cob(I)alamin adenosyltransferase: cobO (J4377_06955), cobO (J4377_11100).
2. Adenosyl cobyrinate a,c diamide => Adenosyl cobyrinate hexaamide. Reaction R05225.
3. Adenosyl cobyrinate hexaamide => Adenosyl cobinamide. ATP + Adenosyl cobyrinate hexaamide + (R)-1-Aminopropan-2-ol <=> ADP + Orthophosphate + Adenosyl cobinamide (R07302, EC 6.3.1.10). Catalysed by adenosylcobinamide-phosphate synthase: cobD (J4377_06870).
4. Adenosyl cobinamide => Adenosyl cobinamide phosphate. Adenosyl cobinamide + ATP <=> Adenosyl cobinamide phosphate + ADP (R05221, EC 2.7.1.156). Catalysed by adenosylcobinamide kinase / adenosylcobinamide-phosphate guanylyltransferase: J4377_06895. Alternatively: Adenosyl cobinamide + GTP <=> Adenosyl cobinamide phosphate + GDP (R06558, EC 2.7.1.156). Catalysed by adenosylcobinamide kinase / adenosylcobinamide-phosphate guanylyltransferase: J4377_06895.
* Alternative to steps 3-4: Adenosyl cobyrinate hexaamide => Adenosyl cobinamide phosphate. Adenosyl cobyrinate hexaamide + D-1-Aminopropan-2-ol O-phosphate + ATP <=> Adenosyl cobinamide phosphate + ADP + Orthophosphate (R06529, EC 6.3.1.10). Catalysed by adenosylcobinamide-phosphate synthase: cobD.
5. Adenosyl cobinamide phosphate => Adenosine-GDP-cobinamide. Adenosyl cobinamide phosphate + GTP <=> Adenosine-GDP-cobinamide + Diphosphate (R05222, EC 2.7.7.62). Catalysed by adenosylcobinamide kinase / adenosylcobinamide-phosphate guanylyltransferase: J4377_06895.
6. New starting compound: Dimethylbenzimidazole => N1-(5-Phospho-alpha-D-ribosyl)-5,6-dimethylbenzimidazole. Nicotinate D-ribonucleotide + Dimethylbenzimidazole <=> Nicotinate + N1-(5-Phospho-alpha-D-ribosyl)-5,6-dimethylbenzimidazole + H+ (R04148, EC 2.4.2.21). Catalysed by nicotinate-nucleotide--dimethylbenzimidazole phosphoribosyltransferase: cobT (J4377_06865).
7. N1-(5-Phospho-alpha-D-ribosyl)-5,6-dimethylbenzimidazole => alpha-Ribazole. N1-(5-Phospho-alpha-D-ribosyl)-5,6-dimethylbenzimidazole + H2O <=> alpha-Ribazole + Orthophosphate (R04594, EC 3.1.3.73). Catalysed by alpha-ribazole phosphatase: J4377_06890.
8. Adenosine-GDP-cobinamide + alpha-Ribazole => Cobamide coenzyme. Cobamide coenzyme + GMP <=> Adenosine-GDP-cobinamide + alpha-Ribazole (R05223, EC 2.7.8.26). Catalysed by adenosylcobinamide-GDP ribazoletransferase: cobS (J4377_06885).

[Reaction sequence 2 (genes listed for only part of it)]
1. Chorismate <=> 4-Hydroxybenzoate. 4-Hydroxybenzoate + Pyruvate <=> Chorismate (R01302, EC 4.1.3.40). Catalysed by chorismate lyase: J4377_18385.
2. 4-Hydroxybenzoate + all-trans-Polyprenyl diphosphate => 4-Hydroxy-3-polyprenylbenzoate. all-trans-Polyprenyl diphosphate + 4-Hydroxybenzoate <=> 4-Hydroxy-3-polyprenylbenzoate + Diphosphate (R05000, EC 2.5.1.39). Catalysed by 4-hydroxybenzoate polyprenyltransferase: ubiA (J4377_18380).
3. 4-Hydroxy-3-polyprenylbenzoate => 2-Polyprenylphenol. 2-Polyprenylphenol + CO2 <=> 4-Hydroxy-3-polyprenylbenzoate (R04985, EC 4.1.1.98). Catalysed by 4-hydroxy-3-polyprenylbenzoate decarboxylase: ubiD (J4377_02845).
4. 2-Polyprenylphenol => 2-Polyprenyl-6-hydroxyphenol. Reaction R08768.
5. 2-Polyprenyl-6-hydroxyphenol => 2-Polyprenyl-6-methoxyphenol. 2-Polyprenyl-6-hydroxyphenol + S-Adenosyl-L-methionine <=> 2-Polyprenyl-6-methoxyphenol + S-Adenosyl-L-homocysteine (R08769, EC 2.1.1.222). Catalysed by 2-polyprenyl-6-hydroxyphenyl methylase / 3-demethylubiquinone-9 3-methyltransferase: ubiG (J4377_09085).
6. 2-Polyprenyl-6-methoxyphenol => 2-Methoxy-6-all-trans-polyprenyl-1,4-benzoquinol. 2-Polyprenyl-6-methoxyphenol + Oxygen <=> 2-Methoxy-6-all-trans-polyprenyl-1,4-benzoquinol + H2O (R12658, EC 1.14.13.-). Catalysed by 2-octaprenyl-6-methoxyphenol hydroxylase: ubiH (J4377_00130).
7. 2-Methoxy-6-all-trans-polyprenyl-1,4-benzoquinol => 5-Methoxy-2-methyl-3-(all-trans-polyprenyl)benzene-1,4-diol. S-Adenosyl-L-methionine + 2-Methoxy-6-all-trans-polyprenyl-1,4-benzoquinol <=> S-Adenosyl-L-homocysteine + 5-Methoxy-2-methyl-3-(all-trans-polyprenyl)benzene-1,4-diol (R09737, EC 2.1.1.201). Catalysed by demethylmenaquinone methyltransferase / 2-methoxy-6-polyprenyl-1,4-benzoquinol methylase: ubiE (J4377_14870).
8. 5-Methoxy-2-methyl-3-(all-trans-polyprenyl)benzene-1,4-diol => 3-Demethylubiquinol. Reaction R12067.
9. 3-Demethylubiquinol => Ubiquinol. S-Adenosyl-L-methionine + 3-Demethylubiquinol <=> S-Adenosyl-L-homocysteine + Ubiquinol (R12657, EC 2.1.1.64). Catalysed by 2-polyprenyl-6-hydroxyphenyl methylase / 3-demethylubiquinone-9 3-methyltransferase: ubiG.

[Reaction sequence 3 (genes listed for only part of it)]
1. Malonyl-[acyl-carrier protein] => Malonyl-[acp] methyl ester. S-Adenosyl-L-methionine + Malonyl-[acyl-carrier protein] <=> S-Adenosyl-L-homocysteine + Malonyl-[acp] methyl ester (R09543, EC 2.1.1.197). Catalysed by malonyl-CoA O-methyltransferase: bioC (J4377_03140).
2. Malonyl-[acp] methyl ester => 3-Ketoglutaryl-[acp] methyl ester. Malonyl-[acp] methyl ester + Malonyl-[acyl-carrier protein] <=> 3-Ketoglutaryl-[acp] methyl ester + CO2 + Acyl-carrier protein (R10115, EC 2.3.1.179, 2.3.1.41). Catalysed by 3-oxoacyl-[acyl-carrier-protein] synthase I: fabB (J4377_00695), fabB (J4377_00835); 3-oxoacyl-[acyl-carrier-protein] synthase II: fabF (J4377_10580).
3. 3-Ketoglutaryl-[acp] methyl ester => 3-Hydroxyglutaryl-[acp] methyl ester. Reaction R10116.
4. 3-Hydroxyglutaryl-[acp] methyl ester => Enoylglutaryl-[acp] methyl ester. 3-Hydroxyglutaryl-[acp] methyl ester <=> Enoylglutaryl-[acp] methyl ester + H2O (R10117, EC 4.2.1.59). Catalysed by 3-hydroxyacyl-[acyl-carrier-protein] dehydratase: fabZ (J4377_02800).
5. Enoylglutaryl-[acp] methyl ester => Glutaryl-[acp] methyl ester. Enoylglutaryl-[acp] methyl ester + NADPH + H+ <=> Glutaryl-[acp] methyl ester + NADP+ (R10118, EC 1.3.1.10). Catalysed by enoyl-[acyl-carrier protein] reductase I: fabI (J4377_09790).
6. Glutaryl-[acp] methyl ester => 3-Ketopimeloyl-[acp] methyl ester. Glutaryl-[acp] methyl ester + Malonyl-[acyl-carrier protein] <=> 3-Ketopimeloyl-[acp] methyl ester + CO2 + Acyl-carrier protein (R10119, EC 2.3.1.179, 2.3.1.41). Catalysed by 3-oxoacyl-[acyl-carrier-protein] synthase I: fabB; 3-oxoacyl-[acyl-carrier-protein] synthase II: fabF.
7. 3-Ketopimeloyl-[acp] methyl ester => 3-Hydroxypimeloyl-[acp] methyl ester. Reaction R10120.
8. 3-Hydroxypimeloyl-[acp] methyl ester => Enoylpimeloyl-[acp] methyl ester. 3-Hydroxypimeloyl-[acp] methyl ester <=> Enoylpimeloyl-[acp] methyl ester + H2O (R10121, EC 4.2.1.59). Catalysed by 3-hydroxyacyl-[acyl-carrier-protein] dehydratase: fabZ.
9. Enoylpimeloyl-[acp] methyl ester => Pimeloyl-[acyl-carrier protein] methyl ester. Enoylpimeloyl-[acp] methyl ester + NADPH + H+ <=> Pimeloyl-[acyl-carrier protein] methyl ester + NADP+ (R10122, EC 1.3.1.10). Catalysed by enoyl-[acyl-carrier protein] reductase I: fabI.
10. Pimeloyl-[acyl-carrier protein] methyl ester => Pimeloyl-[acyl-carrier protein]. Reaction R09725.

[Reaction sequence 4 (genes listed for only part of it)]
1. D-Erythrose 4-phosphate <=> 4-Phospho-D-erythronate. Reaction R01825.
2. 4-Phospho-D-erythronate <=> 2-Oxo-3-hydroxy-4-phosphobutanoate. 4-Phospho-D-erythronate + NAD+ <=> 2-Oxo-3-hydroxy-4-phosphobutanoate + NADH + H+ (R04210, EC 1.1.1.290). Catalysed by erythronate-4-phosphate dehydrogenase: pdxB (J4377_05415).
3. 2-Oxo-3-hydroxy-4-phosphobutanoate <=> O-Phospho-4-hydroxy-L-threonine. O-Phospho-4-hydroxy-L-threonine + 2-Oxoglutarate <=> 2-Oxo-3-hydroxy-4-phosphobutanoate + L-Glutamate (R05085, EC 2.6.1.52). Catalysed by phosphoserine aminotransferase: serC (J4377_09475).
4. O-Phospho-4-hydroxy-L-threonine => 2-Amino-3-oxo-4-phosphonooxybutyrate. O-Phospho-4-hydroxy-L-threonine + NAD+ <=> 2-Amino-3-oxo-4-phosphonooxybutyrate + NADH + H+ (R05681, EC 1.1.1.262). Catalysed by 4-hydroxythreonine-4-phosphate dehydrogenase: pdxA (J4377_13950).
5. 2-Amino-3-oxo-4-phosphonooxybutyrate => 3-Amino-2-oxopropyl phosphate. 2-Amino-3-oxo-4-phosphonooxybutyrate <=> 3-Amino-2-oxopropyl phosphate + CO2 (R07406, EC 1.1.1.262). Catalysed by 4-hydroxythreonine-4-phosphate dehydrogenase: pdxA.
6. 3-Amino-2-oxopropyl phosphate => Pyridoxine phosphate. 3-Amino-2-oxopropyl phosphate + 1-Deoxy-D-xylulose 5-phosphate <=> Pyridoxine phosphate + Orthophosphate + 2 H2O (R05838, EC 2.6.99.2). Catalysed by pyridoxine 5-phosphate synthase: pdxJ (J4377_10385).
7. Pyridoxine phosphate => Pyridoxal phosphate. Pyridoxine phosphate + Oxygen <=> Hydrogen peroxide + Pyridoxal phosphate (R00278, EC 1.4.3.5). Catalysed by pyridoxamine 5'-phosphate oxidase: pdxH (J4377_08925).

[Reaction sequence 5]
1. UMP <=> UDP. ATP + UMP <=> ADP + UDP (R00158, EC 2.7.4.22). Catalysed by uridylate kinase: pyrH (J4377_02755).
2. UDP <=> UTP. ATP + UDP <=> ADP + UTP (R00156, EC 2.7.4.6). Catalysed by nucleoside-diphosphate kinase: ndk (J4377_03290).
3. UTP => CTP. ATP + UTP + Ammonia <=> ADP + Orthophosphate + CTP (R00571, EC 6.3.4.2). Catalysed by CTP synthase: J4377_03645. Alternatively: ATP + UTP + L-Glutamine + H2O <=> ADP + Orthophosphate + CTP + L-Glutamate (R00573, EC 6.3.4.2). Catalysed by CTP synthase: J4377_03645.
4. CTP <=> CDP. ATP + CDP <=> ADP + CTP (R00570, EC 2.7.4.6). Catalysed by nucleoside-diphosphate kinase: ndk.

[Reaction sequence 6]
1. Pimeloyl-[acyl-carrier protein] => 8-Amino-7-oxononanoate. Pimeloyl-[acyl-carrier protein] + L-Alanine <=> 8-Amino-7-oxononanoate + Acyl-carrier protein + CO2 (R10124, EC 2.3.1.47). Catalysed by 8-amino-7-oxononanoate synthase: bioF (J4377_03150).
2. New starting compound: Pimeloyl-CoA => 8-Amino-7-oxononanoate. Pimeloyl-CoA + L-Alanine <=> 8-Amino-7-oxononanoate + CoA + CO2 (R03210, EC 2.3.1.47). Catalysed by 8-amino-7-oxononanoate synthase: bioF.
3. 8-Amino-7-oxononanoate => 7,8-Diaminononanoate. S-Adenosyl-L-methionine + 8-Amino-7-oxononanoate <=> S-Adenosyl-4-methylthio-2-oxobutanoate + 7,8-Diaminononanoate (R03231, EC 2.6.1.62). Catalysed by adenosylmethionine---8-amino-7-oxononanoate aminotransferase: bioA (J4377_03130).
4. 7,8-Diaminononanoate => Dethiobiotin. ATP + 7,8-Diaminononanoate + CO2 <=> ADP + Orthophosphate + Dethiobiotin (R03182, EC 6.3.3.3). Catalysed by dethiobiotin synthetase: bioD (J4377_03135).
5. Dethiobiotin => Biotin. Dethiobiotin + Sulfur donor + 2 S-Adenosyl-L-methionine + 2 e- + 2 H+ <=> Biotin + 2 L-Methionine + 2 5'-Deoxyadenosine (R01078, EC 2.8.1.6). Catalysed by biotin synthase: bioB (J4377_03155).

[Reaction sequence 7]
1. Octanoyl-[acp] => [Lipoyl-carrier protein E2]-N6-octanoyl-L-lysine. Octanoyl-[acp] + Lipoyl-carrier protein E2 <=> [Lipoyl-carrier protein E2]-N6-octanoyl-L-lysine + Acyl-carrier protein (R12427, EC 2.3.1.181). Catalysed by lipoyl(octanoyl) transferase: lipB (J4377_07545).
2. [Lipoyl-carrier protein E2]-N6-octanoyl-L-lysine => Enzyme N6-(dihydrolipoyl)lysine. [Lipoyl-carrier protein E2]-N6-octanoyl-L-lysine + [Fe-S] cluster scaffold protein carrying a [4Fe-4S]2+ cluster + 2 S-Adenosyl-L-methionine + 2 Reduced [2Fe-2S] ferredoxin + 8 H+ <=> Enzyme N6-(dihydrolipoyl)lysine + [Fe-S] cluster scaffold protein + 2 Hydrogen sulfide + 4 Fe2+ + 2 L-Methionine + 2 5'-Deoxyadenosine + 2 Oxidized [2Fe-2S] ferredoxin (R12423, EC 2.8.1.8). Catalysed by lipoyl synthase: lipA (J4377_07550).
3. From the substrate of step 1: Octanoyl-[acp] => [Glycine cleavage system H]-N6-octanoyl-L-lysine. Octanoyl-[acp] + Glycine cleavage system H <=> [Glycine cleavage system H]-N6-octanoyl-L-lysine + Acyl-carrier protein (R12428, EC 2.3.1.181). Catalysed by lipoyl(octanoyl) transferase: lipB.
4. [Glycine cleavage system H]-N6-octanoyl-L-lysine => Dihydrolipoylprotein. [Glycine cleavage system H]-N6-octanoyl-L-lysine + [Fe-S] cluster scaffold protein carrying a [4Fe-4S]2+ cluster + 2 S-Adenosyl-L-methionine + 2 Reduced [2Fe-2S] ferredoxin + 8 H+ <=> Dihydrolipoylprotein + [Fe-S] cluster scaffold protein + 2 Hydrogen sulfide + 4 Fe2+ + 2 L-Methionine + 2 5'-Deoxyadenosine + 2 Oxidized [2Fe-2S] ferredoxin (R12424, EC 2.8.1.8). Catalysed by lipoyl synthase: lipA.

[Reaction sequence 8 (genes listed for only part of it)]
1. IMP => N6-(1,2-Dicarboxyethyl)-AMP. Reaction R01135.
2. N6-(1,2-Dicarboxyethyl)-AMP => AMP. N6-(1,2-Dicarboxyethyl)-AMP <=> Fumarate + AMP (R01083, EC 4.3.2.2). Catalysed by adenylosuccinate lyase: purB (J4377_05300).
3. AMP => ADP. ATP + AMP <=> 2 ADP (R00127, EC 2.7.4.3). Catalysed by adenylate kinase: adk (J4377_14675).
4. ADP => ATP. ATP + NDP <=> ADP + Nucleoside triphosphate (R00331, EC 2.7.4.6). Catalysed by nucleoside-diphosphate kinase: ndk.

[Reaction sequence 9 (genes listed for only part of it)]
1. L-Valine <=> 3-Methyl-2-oxobutanoic acid. L-Valine + 2-Oxoglutarate <=> 3-Methyl-2-oxobutanoic acid + L-Glutamate (R01214, EC 2.6.1.42). Catalysed by branched-chain amino acid aminotransferase: J4377_02970, J4377_03415.
2. 3-Methyl-2-oxobutanoic acid => 2-Dehydropantoate. 5,10-Methylenetetrahydrofolate + 3-Methyl-2-oxobutanoic acid + H2O <=> Tetrahydrofolate + 2-Dehydropantoate (R01226, EC 2.1.2.11). Catalysed by 3-methyl-2-oxobutanoate hydroxymethyltransferase: panB (J4377_01865).
3. 2-Dehydropantoate => (R)-Pantoate. Reaction R02472.
4. New starting compound: L-Aspartate => beta-Alanine. L-Aspartate <=> beta-Alanine + CO2 (R00489, EC 4.1.1.11). Catalysed by aspartate 1-decarboxylase: J4377_01855.
5. (R)-Pantoate + beta-Alanine => Pantothenate. Reaction R02473.

[Reaction sequence 10 (genes listed for only part of it)]
1. Pantothenate => D-4'-Phosphopantothenate. Reaction R03018.
2. D-4'-Phosphopantothenate => (R)-4'-Phosphopantothenoyl-L-cysteine. CTP + D-4'-Phosphopantothenate + L-Cysteine <=> CMP + Diphosphate + (R)-4'-Phosphopantothenoyl-L-cysteine (R04231, EC 6.3.2.5). Catalysed by phosphopantothenoylcysteine decarboxylase / phosphopantothenate---cysteine ligase: coaBC (J4377_02660).
3. (R)-4'-Phosphopantothenoyl-L-cysteine => Pantetheine 4'-phosphate. (R)-4'-Phosphopantothenoyl-L-cysteine <=> Pantetheine 4'-phosphate + CO2 (R03269, EC 4.1.1.36). Catalysed by phosphopantothenoylcysteine decarboxylase / phosphopantothenate---cysteine ligase: coaBC.
4. Pantetheine 4'-phosphate => Dephospho-CoA. ATP + Pantetheine 4'-phosphate <=> Diphosphate + Dephospho-CoA (R03035, EC 2.7.7.3). Catalysed by pantetheine-phosphate adenylyltransferase: coaD (J4377_15045).
5. Dephospho-CoA => CoA. Reaction R00130.

[Reaction sequence 11 (genes listed for only part of it)]
1. Uroporphyrinogen III => Precorrin 2. 2 S-Adenosyl-L-methionine + Uroporphyrinogen III <=> 2 S-Adenosyl-L-homocysteine + Precorrin 2 (R03194, EC 2.1.1.107). Catalysed by uroporphyrin-III C-methyltransferase: cobA (J4377_04310), cobA (J4377_07880).
2. Precorrin 2 => Precorrin 3A. S-Adenosyl-L-methionine + Precorrin 2 <=> S-Adenosyl-L-homocysteine + Precorrin 3A + H+ (R03948, EC 2.1.1.130). Catalysed by precorrin-2/cobalt-factor-2 C20-methyltransferase: cobI (J4377_06985).
3. Precorrin 3A => Precorrin 3B. Reaction R05217.
4. Precorrin 3B => Precorrin 4. S-Adenosyl-L-methionine + Precorrin 3B <=> S-Adenosyl-L-homocysteine + Precorrin 4 (R05180, EC 2.1.1.131). Catalysed by precorrin-3B C17-methyltransferase / cobalt-factor III methyltransferase: cobJ (J4377_06990).
5. Precorrin 4 => Precorrin 5. S-Adenosyl-L-methionine + Precorrin 4 <=> S-Adenosyl-L-homocysteine + Precorrin 5 (R05181, EC 2.1.1.133). Catalysed by precorrin-4/cobalt-precorrin-4 C11-methyltransferase: cobM (J4377_07010).
6. Precorrin 5 => Precorrin 6X. Reaction R05219.
7. Precorrin 6X => Precorrin 6Y. Reaction R05150.
8. Precorrin 6Y => Precorrin 8X. 2 S-Adenosyl-L-methionine + Precorrin 6Y <=> 2 S-Adenosyl-L-homocysteine + Precorrin 8X + CO2 (R05149, EC 2.1.1.132). Catalysed by precorrin-6B C5,15-methyltransferase / cobalt-precorrin-6B C5,C15-methyltransferase: cbiE (J4377_07000).
9. Precorrin 8X => Hydrogenobyrinate. Reaction R05177.
10. Hydrogenobyrinate => Hydrogenobyrinate a,c diamide. Hydrogenobyrinate + 2 L-Glutamine + 2 ATP + 2 H2O <=> Hydrogenobyrinate a,c diamide + 2 Orthophosphate + 2 L-Glutamate + 2 ADP (R05224, EC 6.3.5.9). Catalysed by cobyrinic acid a,c-diamide synthase: J4377_06960.
11. Hydrogenobyrinate a,c diamide => Cob(II)yrinate a,c diamide. Hydrogenobyrinate a,c diamide + Cobalt ion + ATP + H2O <=> Cob(II)yrinate a,c diamide + Orthophosphate + ADP + H+ (R05227, EC 6.6.1.2). Catalysed by cobaltochelatase CobN: cobN (J4377_06970).

[Reaction sequence 12 (genes listed for only part of it)]
1. L-Aspartate => Iminoaspartate. L-Aspartate + Oxygen <=> Iminoaspartate + Hydrogen peroxide (R00481, EC 1.4.3.16). Catalysed by L-aspartate oxidase: nadB (J4377_06010).
2. Iminoaspartate => Quinolinate. Quinolinate + 2 H2O + Orthophosphate <=> Iminoaspartate + Glycerone phosphate (R04292, EC 2.5.1.72). Catalysed by quinolinate synthase: nadA (J4377_14770).
3. Quinolinate => Nicotinate D-ribonucleotide. Reaction R03348.
4. Nicotinate D-ribonucleotide => Deamino-NAD+. ATP + Nicotinate D-ribonucleotide <=> Diphosphate + Deamino-NAD+ (R03005, EC 2.7.7.18). Catalysed by nicotinate-nucleotide adenylyltransferase: nadD (J4377_07500).
5. Deamino-NAD+ => NAD+. ATP + Deamino-NAD+ + L-Glutamine + H2O <=> AMP + Diphosphate + NAD+ + L-Glutamate (R00257, EC 6.3.5.1). Catalysed by NAD+ synthase (glutamine-hydrolysing): J4377_15495.

[Reaction sequence 13 (genes listed for only part of it)]
1. Glycine => 5-Aminolevulinate. Reaction R00830.
2. 5-Aminolevulinate => Porphobilinogen. 2 5-Aminolevulinate <=> Porphobilinogen + 2 H2O (R00036, EC 4.2.1.24). Catalysed by porphobilinogen synthase: hemB (J4377_14910).
3. Porphobilinogen => Hydroxymethylbilane. 4 Porphobilinogen + H2O <=> Hydroxymethylbilane + 4 Ammonia (R00084, EC 2.5.1.61). Catalysed by hydroxymethylbilane synthase: hemC (J4377_18200).
4. Hydroxymethylbilane => Uroporphyrinogen III. Reaction R03165.
5. Uroporphyrinogen III => Coproporphyrinogen III. Uroporphyrinogen III <=> Coproporphyrinogen III + 4 CO2 (R03197, EC 4.1.1.37). Catalysed by uroporphyrinogen decarboxylase: hemE (J4377_17775).
6. Coproporphyrinogen III => Protoporphyrinogen IX. Coproporphyrinogen III + Oxygen <=> Protoporphyrinogen IX + 2 CO2 + 2 H2O (R03220, EC 1.3.3.3). Catalysed by coproporphyrinogen III oxidase: hemF (J4377_03215).
7. Protoporphyrinogen IX => Protoporphyrin. Reaction R03222.
8. Protoporphyrin => Heme. Reaction R00310.

[Reaction sequence 14 (genes listed for only part of it)]
1. GTP => (8S)-3',8-Cyclo-7,8-dihydroguanosine 5'-triphosphate. GTP + S-Adenosyl-L-methionine + Reduced acceptor <=> (8S)-3',8-Cyclo-7,8-dihydroguanosine 5'-triphosphate + 5'-Deoxyadenosine + L-Methionine + Acceptor (R09394, EC 4.1.99.22). Catalysed by GTP 3',8-cyclase: moaA (J4377_09830), moaA (J4377_15960).
2. (8S)-3',8-Cyclo-7,8-dihydroguanosine 5'-triphosphate => Precursor Z. (8S)-3',8-Cyclo-7,8-dihydroguanosine 5'-triphosphate + H2O <=> Precursor Z + Diphosphate (R11372, EC 4.6.1.17). Catalysed by cyclic pyranopterin monophosphate synthase: moaC (J4377_08005).
3. Precursor Z => Molybdopterin. Precursor Z + 2 Thiocarboxy-[sulfur-carrier protein] <=> Molybdopterin + 2 Sulfur-carrier protein (R09395, EC 2.8.1.12). Catalysed by molybdopterin synthase catalytic subunit: moaE (J4377_08010).
4. Molybdopterin => Adenylated molybdopterin. ATP + Molybdopterin <=> Diphosphate + Adenylated molybdopterin (R09726, EC 2.7.7.75). Catalysed by molybdopterin adenylyltransferase: moaB (J4377_09845), moaB (J4377_15895).
5. Adenylated molybdopterin => Molybdoenzyme molybdenum cofactor. Reaction R09735.

[Reaction sequence 15 (genes listed for only part of it)]
1. Glycine + NAD+ => ADP-5-ethyl-4-methylthiazole-2-carboxylate. Reaction R12026.
2. ADP-5-ethyl-4-methylthiazole-2-carboxylate => 2-(2-Carboxy-4-methylthiazol-5-yl)ethyl phosphate. Reaction R10711.
3. New starting compound: Aminoimidazole ribotide => 4-Amino-2-methyl-5-(phosphooxymethyl)pyrimidine. Aminoimidazole ribotide + S-Adenosyl-L-methionine <=> 4-Amino-2-methyl-5-(phosphooxymethyl)pyrimidine + 5'-Deoxyadenosine + L-Methionine + Formate + CO (R03472, EC 4.1.99.17). Catalysed by phosphomethylpyrimidine synthase: thiC (J4377_04655).
4. 4-Amino-2-methyl-5-(phosphooxymethyl)pyrimidine => 4-Amino-5-hydroxymethyl-2-methylpyrimidine diphosphate. Reaction R04509.
5. 4-Amino-5-hydroxymethyl-2-methylpyrimidine diphosphate + 2-(2-Carboxy-4-methylthiazol-5-yl)ethyl phosphate => Thiamin monophosphate. 4-Amino-5-hydroxymethyl-2-methylpyrimidine diphosphate + 2-(2-Carboxy-4-methylthiazol-5-yl)ethyl phosphate <=> Thiamin monophosphate + Diphosphate + CO2 (R10712, EC 2.5.1.3). Catalysed by thiamine-phosphate pyrophosphorylase: thiE (J4377_01210).
6. Thiamin monophosphate => Thiamin diphosphate. ATP + Thiamin monophosphate <=> ADP + Thiamin diphosphate (R00617, EC 2.7.4.16). Catalysed by thiamine-monophosphate kinase: thiL (J4377_11985).

[Further reactions]
* Cobalt-sirohydrochlorin => Cobalt-factor III. Cobalt-sirohydrochlorin + S-Adenosyl-L-methionine <=> Cobalt-factor III + S-Adenosyl-L-homocysteine (R05808, EC 2.1.1.151). Catalysed by precorrin-2/cobalt-factor-2 C20-methyltransferase: cobI.
* Cobalt-factor III => Cobalt-precorrin 4. S-Adenosyl-L-methionine + Cobalt-factor III + Reduced acceptor <=> S-Adenosyl-L-homocysteine + Cobalt-precorrin 4 + Acceptor (R11580, EC 2.1.1.272). Catalysed by precorrin-3B C17-methyltransferase / cobalt-factor III methyltransferase: cobJ.
* Cobalt-precorrin 4 => Cobalt-precorrin 5A. Cobalt-precorrin 4 + S-Adenosyl-L-methionine <=> Cobalt-precorrin 5A + S-Adenosyl-L-homocysteine (R05810, EC 2.1.1.271). Catalysed by precorrin-4/cobalt-precorrin-4 C11-methyltransferase: cobM.
* Cobalt-precorrin 5A => Cobalt-precorrin 5B. Cobalt-precorrin 5A + H2O <=> Cobalt-precorrin 5B + Acetaldehyde (R07772, EC 3.7.1.12). Catalysed by cobalt-precorrin 5A hydrolase: J4377_07005.
* Cobalt-dihydro-precorrin 6 => Cobalt-precorrin 7. Cobalt-dihydro-precorrin 6 + S-Adenosyl-L-methionine <=> Cobalt-precorrin 7 + S-Adenosyl-L-homocysteine + CO2 (R07774, EC 2.1.1.196). Catalysed by precorrin-6B C5,15-methyltransferase / cobalt-precorrin-6B C5,C15-methyltransferase: cbiE.
* Cobalt-precorrin 7 => Cobalt-precorrin 8. Cobalt-precorrin 7 + S-Adenosyl-L-methionine <=> Cobalt-precorrin 8 + S-Adenosyl-L-homocysteine (R07775, EC 2.1.1.289). Catalysed by precorrin-6B C5,15-methyltransferase / cobalt-precorrin-6B C5,C15-methyltransferase: cbiE.
* Cobyrinate => Cob(II)yrinate a,c diamide. Cobyrinate + 2 L-Glutamine + 2 ATP + 2 H2O <=> Cob(II)yrinate a,c diamide + 2 L-Glutamate + 2 ADP + 2 Orthophosphate (R05815, EC 6.3.5.11). Catalysed by cobyrinic acid a,c-diamide synthase: J4377_06960.
* Coproporphyrinogen III => Protoporphyrinogen IX. Coproporphyrinogen III + 2 S-Adenosyl-L-methionine <=> Protoporphyrinogen IX + 2 CO2 + 2 L-Methionine + 2 5'-Deoxyadenosine (R06895, EC 1.3.98.3). Catalysed by oxygen-independent coproporphyrinogen III oxidase: hemN (J4377_14595).
* GTP => 2,5-Diamino-6-(5-phospho-D-ribosylamino)pyrimidin-4(3H)-one. GTP + 4 H2O <=> Formate + 2,5-Diamino-6-(5-phospho-D-ribosylamino)pyrimidin-4(3H)-one + 2 Orthophosphate (R00425, EC 3.5.4.25). Catalysed by GTP cyclohydrolase II: ribA (J4377_04720), ribA (J4377_17770).
* 2,5-Diamino-6-(5-phospho-D-ribosylamino)pyrimidin-4(3H)-one => 5-Amino-6-(5'-phosphoribosylamino)uracil. 2,5-Diamino-6-(5-phospho-D-ribosylamino)pyrimidin-4(3H)-one + H2O <=> 5-Amino-6-(5'-phosphoribosylamino)uracil + Ammonia (R03459, EC 3.5.4.26). Catalysed by diaminohydroxyphosphoribosylaminopyrimidine deaminase / 5-amino-6-(5-phosphoribosylamino)uracil reductase: ribD (J4377_12005).
* 5-Amino-6-(5'-phosphoribosylamino)uracil => 5-Amino-6-(5'-phospho-D-ribitylamino)uracil. 5-Amino-6-(5'-phospho-D-ribitylamino)uracil + NADP+ <=> 5-Amino-6-(5'-phosphoribosylamino)uracil + NADPH + H+ (R03458, EC 1.1.1.193). Catalysed by diaminohydroxyphosphoribosylaminopyrimidine deaminase / 5-amino-6-(5-phosphoribosylamino)uracil reductase: ribD.
* 1,4-Dihydroxy-2-naphthoate + all-trans-Polyprenyl diphosphate => Demethylmenaquinol. all-trans-Polyprenyl diphosphate + 1,4-Dihydroxy-2-naphthoate <=> Demethylmenaquinol + Diphosphate + CO2 (R10757, EC 2.5.1.74). Catalysed by 1,4-dihydroxy-2-naphthoate polyprenyltransferase: menA (J4377_09825).
* Demethylmenaquinol => Menaquinol. Demethylmenaquinol + S-Adenosyl-L-methionine <=> Menaquinol + S-Adenosyl-L-homocysteine (R09736, EC 2.1.1.163). Catalysed by demethylmenaquinone methyltransferase / 2-methoxy-6-polyprenyl-1,4-benzoquinol methylase: ubiE.
* L-Tryptophan => L-Formylkynurenine. L-Tryptophan + Oxygen <=> L-Formylkynurenine (R00678, EC 1.13.11.11). Catalysed by tryptophan 2,3-dioxygenase: kynA (J4377_18240).
* 3-Hydroxy-L-kynurenine => 3-Hydroxyanthranilate. 3-Hydroxy-L-kynurenine + H2O <=> 3-Hydroxyanthranilate + L-Alanine (R02668, EC 3.7.1.3). Catalysed by kynureninase: kynU (J4377_02255).
* Glycine => Iminoglycine. Glycine + Oxygen <=> Iminoglycine + Hydrogen peroxide (R07463, EC 1.4.3.19). Catalysed by glycine oxidase: thiO (J4377_02330), thiO (J4377_15505).
* 7,8-Dihydroneopterin => 6-(Hydroxymethyl)-7,8-dihydropterin. 7,8-Dihydroneopterin <=> Glycolaldehyde + 6-(Hydroxymethyl)-7,8-dihydropterin (R03504, EC 4.1.2.25). Catalysed by 7,8-dihydroneopterin aldolase/epimerase/oxygenase: folB (J4377_13920).
* 6-(Hydroxymethyl)-7,8-dihydropterin => Dihydropteroate. 6-(Hydroxymethyl)-7,8-dihydropterin + 4-Aminobenzoate <=> Dihydropteroate + H2O (R03066, EC 2.5.1.15). Catalysed by dihydropteroate synthase: folP (J4377_01780).
* 6-Hydroxymethyl-7,8-dihydropterin diphosphate => Dihydropteroate. 6-Hydroxymethyl-7,8-dihydropterin diphosphate + 4-Aminobenzoate <=> Diphosphate + Dihydropteroate (R03067, EC 2.5.1.15). Catalysed by dihydropteroate synthase: folP.
* Dihydropteroate => Dihydrofolate. ATP + Dihydropteroate + L-Glutamate <=> ADP + Orthophosphate + Dihydrofolate (R02237, EC 6.3.2.12, 6.3.2.17). Catalysed by dihydrofolate synthase / folylpolyglutamate synthase: folC (J4377_07820).
* L-Glutamine => Carbamoyl phosphate. 2 ATP + L-Glutamine + HCO3- + H2O <=> 2 ADP + Orthophosphate + L-Glutamate + Carbamoyl phosphate (R00575, EC 6.3.5.5). Catalysed by carbamoyl-phosphate synthase large subunit: carB (J4377_01755); carbamoyl-phosphate synthase small subunit: carA (J4377_01750).
* Carbamoyl phosphate => N-Carbamoyl-L-aspartate. Carbamoyl phosphate + L-Aspartate <=> Orthophosphate + N-Carbamoyl-L-aspartate (R01397, EC 2.1.3.2). Catalysed by aspartate carbamoyltransferase catalytic subunit: pyrB (J4377_00190).
* N-Carbamoyl-L-aspartate => (S)-Dihydroorotate. (S)-Dihydroorotate + H2O <=> N-Carbamoyl-L-aspartate (R01993, EC 3.5.2.3). Catalysed by dihydroorotase: pyrC (J4377_09270).
* Orotate + 5-Phospho-alpha-D-ribose 1-diphosphate => Orotidine 5'-phosphate. Orotidine 5'-phosphate + Diphosphate <=> Orotate + 5-Phospho-alpha-D-ribose 1-diphosphate (R01870, EC 2.4.2.10). Catalysed by orotate phosphoribosyltransferase: pyrE (J4377_18530).
* Orotidine 5'-phosphate => UMP. Orotidine 5'-phosphate <=> UMP + CO2 (R00965, EC 4.1.1.23). Catalysed by orotidine-5'-phosphate decarboxylase: pyrF (J4377_05980).
* 8-Amino-7-(carboxyamino)nonanoate => Dethiobiotin. 8-Amino-7-(carboxyamino)nonanoate + ATP <=> Dethiobiotin + ADP + Orthophosphate (R12934, EC 6.3.3.3). Catalysed by dethiobiotin synthetase: bioD.
* 5,10-Methylenetetrahydrofolate <=> 5,10-Methenyltetrahydrofolate. 5,10-Methylenetetrahydrofolate + NADP+ <=> 5,10-Methenyltetrahydrofolate + NADPH (R01220, EC 1.5.1.5). Catalysed by methylenetetrahydrofolate dehydrogenase (NADP+) / methenyltetrahydrofolate cyclohydrolase: folD (J4377_09260).
* 5,10-Methenyltetrahydrofolate <=> 10-Formyltetrahydrofolate. 5,10-Methenyltetrahydrofolate + H2O <=> 10-Formyltetrahydrofolate + H+ (R01655, EC 3.5.4.9). Catalysed by methylenetetrahydrofolate dehydrogenase (NADP+) / methenyltetrahydrofolate cyclohydrolase: folD.
* gamma-L-Glutamyl-L-cysteine => Glutathione. ATP + gamma-L-Glutamyl-L-cysteine + Glycine <=> ADP + Orthophosphate + Glutathione (R00497, EC 6.3.2.3). Catalysed by glutathione synthase: gshB (J4377_00175).
* Chorismate => 4-Amino-4-deoxychorismate. Chorismate + L-Glutamine <=> 4-Amino-4-deoxychorismate + L-Glutamate (R01716, EC 2.6.1.85). Catalysed by para-aminobenzoate synthetase component I: pabB (J4377_05945).
* 4-Amino-4-deoxychorismate => 4-Aminobenzoate. 4-Amino-4-deoxychorismate <=> 4-Aminobenzoate + Pyruvate (R05553, EC 4.1.3.38). Catalysed by 4-amino-4-deoxychorismate lyase: pabC (J4377_10575).
* Phylloquinone => Phylloquinol. Phylloquinone + NADH + H+ <=> Phylloquinol + NAD+ (R03816, EC 1.6.5.2). Catalysed by NAD(P)H dehydrogenase (quinone): wrbA (J4377_08940), wrbA (J4377_12495).
* Heme => Heme O. Heme + H2O + trans,trans-Farnesyl diphosphate <=> Heme O + Diphosphate (R07411, EC 2.5.1.141). Catalysed by heme o synthase: cyoE (J4377_04600).
* GTP => 7,8-Dihydroneopterin 3'-triphosphate. GTP + H2O <=> 7,8-Dihydroneopterin 3'-triphosphate + Formate (R00424, EC 3.5.4.16). Catalysed by GTP cyclohydrolase IA: folE (J4377_09650); GTP cyclohydrolase IB: J4377_14145.
* 4-Methyl-5-(2-phosphooxyethyl)thiazole + 4-Amino-5-hydroxymethyl-2-methylpyrimidine diphosphate => Thiamin monophosphate. 4-Amino-5-hydroxymethyl-2-methylpyrimidine diphosphate + 4-Methyl-5-(2-phosphooxyethyl)thiazole <=> Diphosphate + Thiamin monophosphate (R03223, EC 2.5.1.3). Catalysed by thiamine-phosphate pyrophosphorylase: thiE.
* Menaquinone => Menaquinol. Menaquinone + H+ + NADH <=> Menaquinol + NAD+ (R02964, EC 1.6.5.2). Catalysed by NAD(P)H dehydrogenase (quinone): wrbA.
* Tetrahydrofolate <=> THF-L-glutamate. ATP + Tetrahydrofolate + L-Glutamate <=> ADP + Orthophosphate + THF-L-glutamate (R00942, EC 6.3.2.17). Catalysed by dihydrofolate synthase / folylpolyglutamate synthase: folC.
* 5-(2-Hydroxyethyl)-4-methylthiazole => 4-Methyl-5-(2-phosphooxyethyl)thiazole. ATP + 5-(2-Hydroxyethyl)-4-methylthiazole <=> ADP + 4-Methyl-5-(2-phosphooxyethyl)thiazole (R04448, EC 2.7.1.50). Catalysed by hydroxyethylthiazole kinase: thiM (J4377_01215).
* Nicotinate => Nicotinate D-ribonucleotide. Nicotinate D-ribonucleotide + Diphosphate + ADP + Orthophosphate <=> Nicotinate + 5-Phospho-alpha-D-ribose 1-diphosphate + ATP + H2O + H+ (R01724, EC 6.3.4.21). Catalysed by nicotinate phosphoribosyltransferase: pncB (J4377_12615).
* Cob(I)alamin => Cobamide coenzyme. ATP + Cob(I)alamin <=> Triphosphate + Cobamide coenzyme (R01492, EC 2.5.1.17). Catalysed by cob(I)alamin adenosyltransferase: cobO.
* Reduced FMN => Dimethylbenzimidazole. Reduced FMN + Oxygen <=> Dimethylbenzimidazole + D-Erythrose 4-phosphate + H2O (R09083, EC 1.13.11.79). Catalysed by 5,6-dimethylbenzimidazole synthase: bluB (J4377_13025).
* THF-polyglutamate <=> THF-polyglutamate. ATP + THF-polyglutamate(n) + L-Glutamate <=> ADP + Orthophosphate + THF-polyglutamate(n+1) (R04241, EC 6.3.2.17). Catalysed by dihydrofolate synthase / folylpolyglutamate synthase: folC.

[Other genes on the map]
* folK (J4377_01870): 2-amino-4-hydroxy-6-hydroxymethyldihydropteridine diphosphokinase [K00950; EC 2.7.6.3]
* folK (J4377_13925): 2-amino-4-hydroxy-6-hydroxymethyldihydropteridine diphosphokinase [K00950; EC 2.7.6.3]
* folK (J4377_17680): 2-amino-4-hydroxy-6-hydroxymethyldihydropteridine diphosphokinase [K00950; EC 2.7.6.3]

The pathway described above: Biosynthesis of cofactors - Halomonas sp. XH26
KEGG pathway haxh01240
Class: Pathway map

[Modules complete in this genome]
* Riboflavin biosynthesis, plants and bacteria, GTP => riboflavin/FMN/FAD (M00125)
* Adenine ribonucleotide biosynthesis, IMP => ADP,ATP (M00049)
* Pyrimidine ribonucleotide biosynthesis, UMP => UDP/UTP,CDP/CTP (M00052)
* Ubiquinone biosynthesis, prokaryotes, chorismate (+ polyprenyl-PP) => ubiquinol (M00117)
* Pantothenate biosynthesis, valine/L-aspartate => pantothenate (M00119)
* Coenzyme A biosynthesis, pantothenate => CoA (M00120)
* Cobalamin biosynthesis, cobyrinate a,c-diamide => cobalamin (M00122)
* Biotin biosynthesis, pimeloyl-ACP/CoA => biotin (M00123)
* Pyridoxal phosphate biosynthesis, erythrose-4P => pyridoxal-P (M00124)
* Pimeloyl-ACP biosynthesis, BioC-BioH pathway, malonyl-ACP => pimeloyl-ACP (M00572)
* Lipoic acid biosynthesis, plants and bacteria, octanoyl-ACP => dihydrolipoyl-E2/H (M00881)
